AGORA2 Staphylococcus aureus M0792: Naphthalene degradation
Organism: Staphylococcus aureus M0792
3 reactions and 1 gene.

- 4-Hydroxymethylsalicylate + 2 H+ + NADH + O2 => 4-Hydroxymethylcatechol + CO2 + H2O + NAD+ in the cytosol. salicylate,NADH:oxygen oxidoreductase (EC 1.14.13.1), encoded by B462_RS15635.
- 2 H+ + m-Cresotic acid + NADH + O2 => 4-Methylcatechol + CO2 + H2O + NAD+ in the cytosol. salicylate,NADH:oxygen oxidoreductase (EC 1.14.13.1), encoded by B462_RS15635.
- 3-Methylsalicylate + 2 H+ + NADH + O2 => 3-Methylcatechol + CO2 + H2O + NAD+ in the cytosol. salicylate,NADH:oxygen oxidoreductase (EC 1.14.13.1), encoded by B462_RS15635.